Vitamins and Cofactor Biosynthesis in an organism or community that the file does not name
Subsystem of CP061848 (sDiegoMart/coralme), a genome-scale metabolic model of an organism or community that the file does not name. It holds 3 reactions and 4 genes.
The model file names no subsystems; reactions are grouped by the subsystem or pathway that their identifiers have in BiGG, VMH, KEGG or MetaCyc, so a group may be only a fragment of its pathway.

1. Phosphopantothenate-cysteine ligase, EC 6.3.2.5, 4.1.1.36
   L-Cysteine + CTP + D-4'-Phosphopantothenate -> Phosphate + H+ + N-((R)-4-Phosphopantothenoyl)-L-cysteine + CDP  (cytosol)
   Genes: G_PA14_70240

2. Cob(II)yrinic acid a,c-diamide reductase, EC 1.13.11.79
   NADH + 2 Cob(II)yrinate a,c diamide -> H+ + NAD+ + 2 Cob(I)yrinate a,c diamide  (cytosol)
   Genes: G_PA14_47750

3. Adenosylcobinamide-phosphate synthase, EC 6.3.1.10
   ATP + 1-Aminopropan-2-ol + Adenosylcobyric acid -> ADP + Phosphate + H+ + Adenosyl cobinamide  (cytosol)
   Genes: G_PA14_47720 and G_PA14_47730

Genes: G_PA14_70240, G_PA14_47750, G_PA14_47720, G_PA14_47730